One subsystem of Gut microbiome atlas model msp_0054, a genome-scale metabolic model of Bacteroides nordii (metagenomic species pangenome msp_0054): 5 reactions.
The model file names no subsystems; reactions are grouped by the subsystem or pathway that their identifiers have in BiGG, VMH, KEGG or MetaCyc, so a group may be only a fragment of its pathway.

- H2O + 3-Fumarylpyruvate → Pyruvate + H+ + Fumarate in the cytosol. 3-Fumarylpyruvate acylhydrolase (EC 3.7.1.5), no gene assigned.
- H2O + O2 + Tyramine → NH3 + H2O2 + 4-Hydroxyphenylacetaldehyde in the cytosol. Tyramine:oxygen oxidoreductase(deaminating)(flavin-containing) (EC 1.4.3.4, 1.4.3.6, 1.4.99.4, 1.4.3.21), no gene assigned.
- ATP + CoA + H+ + 4-Hydroxyphenylacetate → PPi + AMP + 4-Hydroxyphenylacetyl-CoA in the cytosol. 4-Hydroxyphenylacetate:CoA ligase (AMP-forming) (EC 6.2.1.30, 6.2.1.-), no gene assigned.
- H2O + O2 + Dopamine → NH3 + H2O2 + Protocatechuatealdehyde in the cytosol. 4-(2-Aminoethyl)-1,2-benzenediol:oxygen (EC 1.4.3.4, 1.4.3.6, 1.4.99.4, 1.4.3.21), no gene assigned.
- NADH + H+ + 3,4-Dihydroxymandelaldehyde → NAD + 3,4-Dihydroxyphenylethyleneglycol in the cytosol. 3,4-Dihydroxyphenylethyleneglycol:NAD+ oxidoreductase (EC 1.1.1.1), no gene assigned.

Subsystem: Tyrosine metabolism